A KEGG organism pathway
Organism: Mycoplasmoides gallisepticum VA94_7994-1-7P (Prokaryotes > Bacteria > Mycoplasmatota > Mycoplasmoides)
Genes are placed on KEGG's reference pathway by orthology. The organism may not use every step.

[Interactions and regulation (reference wiring, genes placed by orthology)]
Orthophosphate is linked to the complex of pstB + pstC_pstA + pstS (relation type not given).
Orthophosphoric monoester is linked to the complex of hatB + hatC + hatA (relation type not given).
Spermidine/Putrescine is linked to the complex of potA + potB + potC + HFMG94VAA_3587 [potD] (relation type not given).
Maltose/Maltodextrin is linked to ugpC/HFMG94VAA_2133 [msmX] (relation type not given).
Galactose oligosaccharide/Cyclomaltodextrin/Maltodextrin is linked to ugpC/HFMG94VAA_2133 [msmX] (relation type not given).
Melibiose/Raffinose/Isomaltotriose is linked to ugpC/HFMG94VAA_2133 [msmX] (relation type not given).
Mannitol/D-Sorbitol is linked to ugpC/HFMG94VAA_2133 [msmX] (relation type not given).
Sucrose/Maltose/alpha,alpha-Trehalose is linked to ugpC/HFMG94VAA_2133 [msmX] (relation type not given).
Oligopeptide is linked to the complex of dppF_oppF + dppD_oppD + dppC_oppC + dppB_oppB + oppA (relation type not given).
Cellobiose is linked to ugpC/HFMG94VAA_2133 [msmX] (relation type not given).
alpha-1,5-L-Arabinobiose/alpha-1,5-L-Arabinotriose/alpha-1,5-L-Arabinotetraose is linked to ugpC/HFMG94VAA_2133 [msmX] (relation type not given).
Chitobiose is linked to ugpC/HFMG94VAA_2133 [msmX] (relation type not given).
D-Glucose/D-Mannose is linked to ugpC/HFMG94VAA_2133 [msmX] (relation type not given).
Adenosine/Inosine/Uridine is linked to the complex of HFMG94VAA_4738 [bmpA] + HFMG94VAA_4544 [nupC] + HFMG94VAA_4564 [nupA] + HFMG94VAA_4555 [nupB] (relation type not given).
Biotin is linked to the complex of cbiQ + cbiO_2 + cbiO_1 (relation type not given).

[Genes]
HFMG94VAA_3587: putative ABC-type spermidine/putrescine-binding periplasmic transport protein potD [K11069]
potC (HFMG94VAA_3592): ABC-type spermidine/putrescine transport system permease component II [K11070]
potB (HFMG94VAA_3599): ABC-type spermidine/putrescine transport system permease component I [K11071]
potA (HFMG94VAA_3603): ABC-type spermidine/putrescine import ATP-binding protein potA domain protein [K11072; EC 7.6.2.11]
potA (HFMG94VAA_3610): ABC-type spermidine/putrescine import ATP-binding protein potA domain protein [K11072; EC 7.6.2.11]
ugpC (HFMG94VAA_0243): putative ABC-type sn-glycerol-3-phosphate transport system ATP-binding protein [K10112; EC 7.5.2.-]
HFMG94VAA_2133: ABC-type sugar transport system ATP-binding protein [K10112; EC 7.5.2.-]
HFMG94VAA_4738: macrophage-activating lipoprotein-like protein [K07335]
HFMG94VAA_4555: ABC-type transport system permease [K23535]
HFMG94VAA_4544: ABC-type transport system permease [K23536]
HFMG94VAA_4564: ABC-type transport system ATP-binding protein [K23537]
pstS (HFMG94VAA_0288): ABC-type phosphate transport system periplasmic phosphate binding protein [K02040]
pstC_pstA (HFMG94VAA_0297): ABC-type phosphate transport system permease pstC/pstA [K02037, K02038]
pstB (HFMG94VAA_0303): ABC-type phosphate transport system ATP-binding protein pstB [K02036; EC 7.3.2.1]
hatA (HFMG94VAA_1897): ABC-type high affinity transport system protein HatA [K02044]
hatC (HFMG94VAA_1908): ABC-type high affinity transport system permease HatC [K02042]
hatB (HFMG94VAA_1904): ABC-type high affinity transport system ATPase HatB [K02041; EC 7.3.2.2]
oppA (HFMG94VAA_4028): putative ABC-type oligopeptide transport solute binding protein OppA [K15580]
dppB_oppB (HFMG94VAA_3958): ABC-type dipeptide/oligopeptide/nickel transport system permease protein (DppB/OppB) domain protein [K15581]
dppB_oppB (HFMG94VAA_4014): ABC-type dipeptide/oligopeptide/nickel transport system permease protein (DppB/OppB) [K15581]
dppC_oppC (HFMG94VAA_4006): ABC-type dipeptide/oligopeptide/nickel transport system permease protein (DppC/OppC) [K15582]
dppC_oppC (HFMG94VAA_3949): ABC-type dipeptide/oligopeptide/nickel transport system permease protein (DppC/OppC) [K15582]
dppD_oppD (HFMG94VAA_3996): ABC-type dipeptide/oligopeptide/nickel transport system ATP-binding protein (DppD/OppD) [K15583]
dppD_oppD (HFMG94VAA_3944): ABC-type dipeptide/oligopeptide/nickel transport system ATP-binding protein (DppD/OppD) [K15583]
dppF_oppF (HFMG94VAA_3935): ABC-type dipeptide/oligopeptide/nickel transport ATP-binding protein [K10823]
dppF_oppF (HFMG94VAA_3983): ABC-type dipeptide/oligopeptide/nickel transport ATP-binding protein DppF [K10823]
cbiQ (HFMG94VAA_4485): ABC-type cobalt transport permease protein [K16785]
cbiO_2 (HFMG94VAA_4498): ABC-type cobalt transport ATP-binding protein [K16786; EC 7.-.-.-]
cbiO_1 (HFMG94VAA_4493): ABC-type cobalt transport ATP-binding protein [K16787; EC 7.-.-.-]
HFMG94VAA_2264: putative ABC-type multidrug transport system permease component [K11051]
HFMG94VAA_2259: ABC-type multidrug-like transport system ATP-binding protein [K11050]
HFMG94VAA_2843: ABC transporter ATP-binding protein N-terminal domain protein [K18887]
HFMG94VAA_2847: ABC-type multidrug transport system permease/ATP-binding protein [K18888]

The pathway described above: ABC transporters - Mycoplasmoides gallisepticum VA94_7994-1-7P
KEGG pathway mgv02010
Class: Environmental Information Processing > Membrane transport
